One subsystem of KBase model GCF_000092425.1, a genome-scale metabolic model of Truepera radiovictrix DSM 17093: 79 reactions and 9 genes.
The model file names no subsystems; reactions are grouped by the subsystem or pathway that their identifiers have in BiGG, VMH, KEGG or MetaCyc, so a group may be only a fragment of its pathway.

1. Lysophospholipase L1 (2-acylglycerophosphoethanolamine, n-C16:1) (periplasm), EC 3.1.1.5
   H2O + 1-Acyl-sn-glycero-3-phosphoethanolamine hexadec-9-enoyl <-> H+ + Glycerophosphoethanolamine + hexadecenoate  (cytosol)
   Genes: TRAD_RS09260

2. Lysophospholipase L2 (2-acylglycerophosphoethanolamine, n-C12:0), EC 3.1.1.5
   H2O + 2-Acyl-sn-glycero-3-phosphoethanolamine dodecanoyl <-> H+ + Glycerophosphoethanolamine + ddca  (cytosol)
   Genes: TRAD_RS09260

3. Lysophospholipase L1 (2-acylglycerophosphoethanolamine, n-C18:1) (periplasm), EC 3.1.1.5
   H2O + L-2-Lysophosphatidylethanolamine <-> H+ + Glycerophosphoethanolamine + octadecenoate  (cytosol)
   Genes: TRAD_RS09260

4. Lysophospholipase L2 (2-acylglycerophosphoethanolamine, n-C16:0), EC 3.1.1.5
   H2O + 2-Acyl-sn-glycero-3-phosphoethanolamine (n-C16:0) <-> H+ + Palmitate + Glycerophosphoethanolamine  (cytosol)
   Genes: TRAD_RS09260

5. Lysophospholipase L1 (2-acylglycerophosphotidate, n-C16:0) (periplasm), EC 3.1.1.5
   H2O + 1-hexadecanoyl-sn-glycerol 3-phosphate <-> 2 H+ + Glycerol-3-phosphate + Palmitate  (cytosol)
   Genes: TRAD_RS09260

6. Lysophospholipase L2 (2-acylglycerophosphotidate, n-C12:0), EC 3.1.1.5
   H2O + 2-dodecanoyl-sn-glycerol 3-phosphate <-> 2 H+ + Glycerol-3-phosphate + ddca  (cytosol)
   Genes: TRAD_RS09260

7. Lysophospholipase L1 (2-acylglycerophosphotidate, n-C12:0) (periplasm), EC 3.1.1.5
   H2O + 1-dodecanoyl-sn-glycerol 3-phosphate <-> H+ + Glycerol-3-phosphate + ddca  (cytosol)
   Genes: TRAD_RS09260

8. Lysophospholipase L2 (2-acylglycerophosphotidate, n-C18:1), EC 3.1.1.5
   H2O + 2-octadec-11-enoyl-sn-glycerol 3-phosphate <-> 2 H+ + Glycerol-3-phosphate + octadecenoate  (cytosol)
   Genes: TRAD_RS09260

9. Glycerophosphodiester phosphodiesterase (Glycerophosphoglycerol), EC 3.1.4.46
   H2O + Glycerophosphoglycerol <-> H+ + Glycerol-3-phosphate + Glycerol  (cytosol)
   Genes: TRAD_RS12185

10. Lysophospholipase L1 (2-acylglycerophosphotidate, n-C18:1) (periplasm), EC 3.1.1.5
   H2O + 1-octadec-11-enoyl-sn-glycerol 3-phosphate <-> 2 H+ + Glycerol-3-phosphate + octadecenoate  (cytosol)
   Genes: TRAD_RS09260

11. sn-Glycerol-3-phosphate:NADP+ 2-oxidoreductase, EC 1.1.1.94
   NADP + Glycerol-3-phosphate <-> NADPH + H+ + Glycerone-phosphate  (cytosol)
   Genes: TRAD_RS02905

12. sn-Glycerol-3-phosphate:NAD+ 2-oxidoreductase, EC 1.1.1.8, 1.1.1.94
   NAD + Glycerol-3-phosphate <-> NADH + H+ + Glycerone-phosphate  (cytosol)
   Genes: TRAD_RS02905

13. sn-Glycerol-3-phosphate:(acceptor) 2-oxidoreductase, EC 1.1.5.3, 1.1.99.5
   FAD + H+ + Glycerol-3-phosphate <-> Glycerone-phosphate + FADH2  (cytosol)
   Genes: TRAD_RS00910

14. glycerol-3-phosphate acyltransferase (C18:0), EC 2.3.1.15
   H+ + Glycerol-3-phosphate + Octadecanoyl-ACP -> ACP + 1-octadecanoyl-sn-glycerol 3-phosphate  (cytosol)
   Genes: TRAD_RS10170 and TRAD_RS02815

15. Lysophospholipase L1 (2-acylglycerophosphotidate, n-C18:0) (periplasm), EC 3.1.1.5
   H2O + 1-octadecanoyl-sn-glycerol 3-phosphate <-> H+ + Glycerol-3-phosphate + ocdca  (cytosol)
   Genes: TRAD_RS09260

16. Lysophospholipase L2 (2-acylglycerophosphotidate, n-C18:0), EC 3.1.1.5
   H2O + 2-octadecanoyl-sn-glycerol 3-phosphate <-> 2 H+ + Glycerol-3-phosphate + ocdca  (cytosol)
   Genes: TRAD_RS09260

17. Lysophospholipase L2 (2-acylglycerophosphotidate, n-C16:1), EC 3.1.1.5
   H2O + 2-hexadec-9-enoyl-sn-glycerol 3-phosphate <-> 2 H+ + Glycerol-3-phosphate + hexadecenoate  (cytosol)
   Genes: TRAD_RS09260

18. glycerol-3-phosphate acyltransferase (C12:0), EC 2.3.1.15
   Glycerol-3-phosphate + Dodecanoyl-ACP -> ACP + 1-dodecanoyl-sn-glycerol 3-phosphate  (cytosol)
   Genes: TRAD_RS10170 and TRAD_RS02815

19. 1-tetradecanoyl-sn-glycerol 3-phosphate O-acyltransferase (n-C12:0), EC 2.3.1.51
   H+ + Dodecanoyl-ACP + 1-dodecanoyl-sn-glycerol 3-phosphate -> ACP + 1,2-didodecanoyl-sn-glycerol 3-phosphate  (cytosol)
   Genes: TRAD_RS13740

20. CDP-diacylglycerol synthetase (n-C12:0), EC 2.7.7.41
   CTP + 1,2-didodecanoyl-sn-glycerol 3-phosphate <-> PPi + H+ + CDP-1,2-didodecanoylglycerol  (cytosol)
   Genes: TRAD_RS13910

21. diacylglycerol kinase (n-C12:0), EC 2.7.1.107
   ATP + 1,2-Diacyl-sn-glycerol didodecanoyl <-> ADP + 1,2-didodecanoyl-sn-glycerol 3-phosphate  (cytosol)
   Genes: TRAD_RS02240

22. Lysophospholipase L2 (2-acylglycerophosphotidate, n-C16:0), EC 3.1.1.5
   H2O + 2-hexadecanoyl-sn-glycerol 3-phosphate <-> 2 H+ + Glycerol-3-phosphate + Palmitate  (cytosol)
   Genes: TRAD_RS09260

23. glycerol-3-phosphate acyltransferase (C14:0), EC 2.3.1.15
   Glycerol-3-phosphate + Myristoyl-ACP -> ACP + 1-tetradecanoyl-sn-glycerol 3-phosphate  (cytosol)
   Genes: TRAD_RS10170 and TRAD_RS02815

24. 1-tetradecanoyl-sn-glycerol 3-phosphate O-acyltransferase (n-C14:0), EC 2.3.1.51
   H+ + Myristoyl-ACP + 1-tetradecanoyl-sn-glycerol 3-phosphate -> ACP + 1,2-ditetradecanoyl-sn-glycerol 3-phosphate  (cytosol)
   Genes: TRAD_RS13740

25. CDP-diacylglycerol synthetase (n-C14:0), EC 2.7.7.41
   CTP + 1,2-ditetradecanoyl-sn-glycerol 3-phosphate <-> PPi + H+ + CDP-1,2-ditetradecanoylglycerol  (cytosol)
   Genes: TRAD_RS13910

26. diacylglycerol kinase (n-C14:0), EC 2.7.1.107
   ATP + 1,2-Diacyl-sn-glycerol ditetradecanoyl <-> ADP + 1,2-ditetradecanoyl-sn-glycerol 3-phosphate  (cytosol)
   Genes: TRAD_RS02240

27. Lysophospholipase L1 (2-acylglycerophosphotidate, n-C14:0) (periplasm), EC 3.1.1.5
   H2O + 1-tetradecanoyl-sn-glycerol 3-phosphate <-> H+ + Glycerol-3-phosphate + Myristic acid  (cytosol)
   Genes: TRAD_RS09260

28. glycerol-3-phosphate acyltransferase (C18:1), EC 2.3.1.15
   2 H+ + Glycerol-3-phosphate + Octadecenoyl-ACP -> ACP + 1-octadec-11-enoyl-sn-glycerol 3-phosphate  (cytosol)
   Genes: TRAD_RS10170 and TRAD_RS02815

29. 1-octadec-7-enoyl-sn-glycerol 3-phosphate O-acyltransferase (n-C18:1), EC 2.3.1.51
   H+ + Octadecenoyl-ACP + 1-octadec-11-enoyl-sn-glycerol 3-phosphate -> ACP + 1,2-dioctadec-11-enoyl-sn-glycerol 3-phosphate  (cytosol)
   Genes: TRAD_RS13740

30. diacylglycerol kinase (n-C18:1), EC 2.7.1.107
   ATP + 1,2-Diacyl-sn-glycerol dioctadec-11-enoyl <-> ADP + 1,2-dioctadec-11-enoyl-sn-glycerol 3-phosphate  (cytosol)
   Genes: TRAD_RS02240

31. CDP-diacylglycerol synthetase (n-C18:1), EC 2.7.7.41
   CTP + 1,2-dioctadec-11-enoyl-sn-glycerol 3-phosphate <-> PPi + H+ + CDP-1,2-dioctadec-11-enoylglycerol  (cytosol)
   Genes: TRAD_RS13910

32. Lysophospholipase L2 (2-acylglycerophosphotidate, n-C14:0), EC 3.1.1.5
   H2O + 2-tetradecanoyl-sn-glycerol 3-phosphate <-> 2 H+ + Glycerol-3-phosphate + Myristic acid  (cytosol)
   Genes: TRAD_RS09260

33. glycerol-3-phosphate acyltransferase (C14:1), EC 2.3.1.15
   2 H+ + Glycerol-3-phosphate + Tetradecenoyl-ACP -> ACP + 1-tetradec-7-enoyl-sn-glycerol 3-phosphate  (cytosol)
   Genes: TRAD_RS10170 and TRAD_RS02815

34. Lysophospholipase L1 (2-acylglycerophosphotidate, n-C14:1) (periplasm), EC 3.1.1.5
   H2O + 1-tetradec-7-enoyl-sn-glycerol 3-phosphate -> 2 H+ + Glycerol-3-phosphate + tetradecenoate  (cytosol)
   Genes: TRAD_RS09260

35. glycerol-3-phosphate acyltransferase (C16:1), EC 2.3.1.15
   2 H+ + Glycerol-3-phosphate + Hexadecenoyl-ACP -> ACP + 1-hexadec-9-enoyl-sn-glycerol 3-phosphate  (cytosol)
   Genes: TRAD_RS10170 and TRAD_RS02815

36. 1-hexadec-7-enoyl-sn-glycerol 3-phosphate O-acyltransferase (n-C16:1), EC 2.3.1.51
   H+ + Hexadecenoyl-ACP + 1-hexadec-9-enoyl-sn-glycerol 3-phosphate -> ACP + 1,2-dihexadec-9-enoyl-sn-glycerol 3-phosphate  (cytosol)
   Genes: TRAD_RS13740

37. CDP-diacylglycerol synthetase (n-C16:1), EC 2.7.7.41
   CTP + 1,2-dihexadec-9-enoyl-sn-glycerol 3-phosphate <-> PPi + H+ + CDP-1,2-dihexadec-9-enoylglycerol  (cytosol)
   Genes: TRAD_RS13910

38. diacylglycerol kinase (n-C16:1), EC 2.7.1.107
   ATP + 1,2-Diacyl-sn-glycerol dihexadec-9-enoyl <-> ADP + 1,2-dihexadec-9-enoyl-sn-glycerol 3-phosphate  (cytosol)
   Genes: TRAD_RS02240

39. Lysophospholipase L1 (2-acylglycerophosphotidate, n-C16:1) (periplasm), EC 3.1.1.5
   H2O + 1-hexadec-9-enoyl-sn-glycerol 3-phosphate <-> 2 H+ + Glycerol-3-phosphate + hexadecenoate  (cytosol)
   Genes: TRAD_RS09260

40. glycerol-3-phosphate acyltransferase (C16:0), EC 2.3.1.15
   2 H+ + Glycerol-3-phosphate + Palmitoyl-ACP -> ACP + 1-hexadecanoyl-sn-glycerol 3-phosphate  (cytosol)
   Genes: TRAD_RS10170 and TRAD_RS02815

41. 1-hexadecanoyl-sn-glycerol 3-phosphate O-acyltransferase (n-C16:0), EC 2.3.1.51
   H+ + Palmitoyl-ACP + 1-hexadecanoyl-sn-glycerol 3-phosphate -> ACP + 1,2-dihexadecanoyl-sn-glycerol 3-phosphate  (cytosol)
   Genes: TRAD_RS13740

42. diacylglycerol kinase (n-C16:0), EC 2.7.1.107
   ATP + 1,2-Diacyl-sn-glycerol dihexadecanoyl <-> ADP + 1,2-dihexadecanoyl-sn-glycerol 3-phosphate  (cytosol)
   Genes: TRAD_RS02240

43. CDP-diacylglycerol synthetase (n-C16:0), EC 2.7.7.41
   CTP + 1,2-dihexadecanoyl-sn-glycerol 3-phosphate <-> PPi + H+ + CDP-1,2-dihexadecanoylglycerol  (cytosol)
   Genes: TRAD_RS13910

44. Lysophospholipase L1 (2-acylglycerophosphoglycerol, n-C16:1) (periplasm), EC 3.1.1.5
   H2O + 1-Acyl-sn-glycero-3-phosphoglycerol hexadec-9-enoyl <-> H+ + Glycerophosphoglycerol + hexadecenoate  (cytosol)
   Genes: TRAD_RS09260

45. Lysophospholipase L2 (2-acylglycerophosphoglycerol, n-C12:0), EC 3.1.1.5
   H2O + 2-Acyl-sn-glycero-3-phosphoglycerol dodecanoyl <-> H+ + ddca + Glycerophosphoglycerol  (cytosol)
   Genes: TRAD_RS09260

46. Lysophospholipase L1 (2-acylglycerophosphoethanolamine, n-C12:0) (periplasm), EC 3.1.1.5
   H2O + 1-Acyl-sn-glycero-3-phosphoethanolamine dodecanoyl <-> H+ + Glycerophosphoethanolamine + ddca  (cytosol)
   Genes: TRAD_RS09260

47. Lysophospholipase L2 (2-acylglycerophosphoethanolamine, n-C18:1), EC 3.1.1.5
   H2O + 2-Acyl-sn-glycero-3-phosphoethanolamine octadec-11-enoyl <-> H+ + Glycerophosphoethanolamine + octadecenoate  (cytosol)
   Genes: TRAD_RS09260

48. Lysophospholipase L2 (2-acylglycerophosphoethanolamine, n-C14:0), EC 3.1.1.5
   H2O + 2-Acyl-sn-glycero-3-phosphoethanolamine tetradecanoyl <-> H+ + Glycerophosphoethanolamine + Myristic acid  (cytosol)
   Genes: TRAD_RS09260

49. Lysophospholipase L2 (2-acylglycerophosphoethanolamine, n-C18:0), EC 3.1.1.5
   H2O + 2-Acyl-sn-glycero-3-phosphoethanolamine (n-C18:0) <-> H+ + Glycerophosphoethanolamine + ocdca  (cytosol)
   Genes: TRAD_RS09260

50. Lysophospholipase L1 (2-acylglycerophosphoethanolamine, n-C14:0) (periplasm), EC 3.1.1.5
   H2O + 1-Acyl-sn-glycero-3-phosphoethanolamine tetradecanoyl <-> H+ + Glycerophosphoethanolamine + Myristic acid  (cytosol)
   Genes: TRAD_RS09260

51. sn-Glycero-3-phosphoethanolamine glycerophosphohydrolase, EC 3.1.4.2, 3.1.4.46
   H2O + Glycerophosphoethanolamine -> H+ + Glycerol-3-phosphate + Aminoethanol  (cytosol)
   Genes: TRAD_RS12185

52. Lysophospholipase L1 (2-acylglycerophosphoethanolamine, n-C16:0) (periplasm), EC 3.1.1.5
   H2O + 1-Acyl-sn-glycero-3-phosphoethanolamine hexadecanoyl <-> H+ + Palmitate + Glycerophosphoethanolamine  (cytosol)
   Genes: TRAD_RS09260

53. Lysophospholipase L1 (2-acylglycerophosphoglycerol, n-C16:0) (periplasm), EC 3.1.1.5
   H2O + 1-Acyl-sn-glycero-3-phosphoglycerol hexadecanoyl <-> H+ + Palmitate + Glycerophosphoglycerol  (cytosol)
   Genes: TRAD_RS09260

54. Lysophospholipase L2 (2-acylglycerophosphoglycerol, n-C16:0), EC 3.1.1.5
   H2O + 2-Acyl-sn-glycero-3-phosphoglycerol hexadecanoyl <-> H+ + Palmitate + Glycerophosphoglycerol  (cytosol)
   Genes: TRAD_RS09260

55. Lysophospholipase L1 (2-acylglycerophosphoglycerol, n-C18:0) (periplasm), EC 3.1.1.5
   H2O + 1-Acyl-sn-glycero-3-phosphoglycerol octadecanoyl <-> H+ + ocdca + Glycerophosphoglycerol  (cytosol)
   Genes: TRAD_RS09260

56. Lysophospholipase L2 (2-acylglycerophosphoglycerol, n-C18:0), EC 3.1.1.5
   H2O + 2-Acyl-sn-glycero-3-phosphoglycerol octadecanoyl <-> H+ + ocdca + Glycerophosphoglycerol  (cytosol)
   Genes: TRAD_RS09260

57. Phospholipase A2 (phosphatidylglycerol, n-C18:0) (periplasm), EC 3.1.1.4
   H+ + ocdca + 1-Acyl-sn-glycero-3-phosphoglycerol octadecanoyl -> H2O + Phosphatidylglycerol dioctadecanoyl  (cytosol)

58. Lysophospholipase L1 (2-acylglycerophosphoglycerol, n-C14:1) (periplasm), EC 3.1.1.5
   H2O + 1-Acyl-sn-glycero-3-phosphoglycerol tetradec-7-enoyl <-> H+ + Glycerophosphoglycerol + tetradecenoate  (cytosol)
   Genes: TRAD_RS09260

59. Lysophospholipase L2 (2-acylglycerophosphoglycerol, n-C14:0), EC 3.1.1.5
   H2O + 2-Acyl-sn-glycero-3-phosphoglycerol tetradecanoyl <-> H+ + Glycerophosphoglycerol + Myristic acid  (cytosol)
   Genes: TRAD_RS09260

60. Lysophospholipase L2 (2-acylglycerophosphoglycerol, n-C18:1), EC 3.1.1.5
   H2O + 2-Acyl-sn-glycero-3-phosphoglycerol octadec-11-enoyl <-> H+ + Glycerophosphoglycerol + octadecenoate  (cytosol)
   Genes: TRAD_RS09260

61. Lysophospholipase L1 (2-acylglycerophosphoglycerol, n-C12:0) (periplasm), EC 3.1.1.5
   H2O + 1-Acyl-sn-glycero-3-phosphoglycerol dodecanoyl <-> H+ + ddca + Glycerophosphoglycerol  (cytosol)
   Genes: TRAD_RS09260

62. Lysophospholipase L1 (2-acylglycerophosphoglycerol, n-C14:0) (periplasm), EC 3.1.1.5
   H2O + 1-Acyl-sn-glycero-3-phosphoglycerol tetradecanoyl <-> H+ + Glycerophosphoglycerol + Myristic acid  (cytosol)
   Genes: TRAD_RS09260

63. Lysophospholipase L1 (2-acylglycerophosphoglycerol, n-C18:1) (periplasm), EC 3.1.1.5
   H2O + 1-Acyl-sn-glycero-3-phosphoglycerol octadec-11-enoyl <-> H+ + Glycerophosphoglycerol + octadecenoate  (cytosol)
   Genes: TRAD_RS09260

64. Lysophospholipase L2 (2-acylglycerophosphoglycerol, n-C16:1), EC 3.1.1.5
   H2O + 2-Acyl-sn-glycero-3-phosphoglycerol hexadec-9-enoyl <-> H+ + Glycerophosphoglycerol + hexadecenoate  (cytosol)
   Genes: TRAD_RS09260

65. Lysophospholipase L2 (2-acylglycerophosphoethanolamine, n-C16:1), EC 3.1.1.5
   H2O + 2-Acyl-sn-glycero-3-phosphoethanolamine hexadec-9-enoyl <-> H+ + Glycerophosphoethanolamine + hexadecenoate  (cytosol)
   Genes: TRAD_RS09260

66. Lysophospholipase L1 (2-acylglycerophosphoethanolamine, n-C14:1) (periplasm), EC 3.1.1.5
   H2O + 1-Acyl-sn-glycero-3-phosphoethanolamine tetradec-7-enoyl <-> H+ + Glycerophosphoethanolamine + tetradecenoate  (cytosol)
   Genes: TRAD_RS09260

67. 1-tetradec-7-enoyl-sn-glycerol 3-phosphate O-acyltransferase (n-C14:1), EC 2.3.1.51
   H+ + Tetradecenoyl-ACP + 1-tetradec-7-enoyl-sn-glycerol 3-phosphate -> ACP + 1,2-ditetradec-7-enoyl-sn-glycerol 3-phosphate  (cytosol)
   Genes: TRAD_RS13740

68. diacylglycerol kinase (n-C14:1), EC 2.7.1.107
   ATP + 1,2-Diacyl-sn-glycerol ditetradec-7-enoyl <-> ADP + 1,2-ditetradec-7-enoyl-sn-glycerol 3-phosphate  (cytosol)
   Genes: TRAD_RS02240

69. CDP-diacylglycerol synthetase (n-C14:1), EC 2.7.7.41
   CTP + 1,2-ditetradec-7-enoyl-sn-glycerol 3-phosphate <-> PPi + H+ + CDP-1,2-ditetradec-7-enoylglycerol  (cytosol)
   Genes: TRAD_RS13910

70. 1-octadecanoyl-sn-glycerol 3-phosphate O-acyltransferase (n-C18:0), EC 2.3.1.51
   2 H+ + Octadecanoyl-ACP + 1-octadecanoyl-sn-glycerol 3-phosphate -> ACP + 1,2-dioctadecanoyl-sn-glycerol 3-phosphate  (cytosol)
   Genes: TRAD_RS13740

71. CDP-diacylglycerol synthetase (n-C18:0), EC 2.7.7.41
   CTP + 1,2-dioctadecanoyl-sn-glycerol 3-phosphate <-> PPi + H+ + CDP-1,2-dioctadecanoylglycerol  (cytosol)
   Genes: TRAD_RS13910

72. Phosphatidylserine syntase (n-C18:0), EC 2.7.8.8
   L-Serine + CDP-1,2-dioctadecanoylglycerol -> CMP + 2 H+ + phosphatidylserine dioctadecanoyl  (cytosol)

73. Phosphatidylserine decarboxylase (n-C18:0), EC 4.1.1.65
   2 H+ + phosphatidylserine dioctadecanoyl -> CO2 + phosphatidylethanolamine dioctadecanoyl  (cytosol)

74. diacylglycerol kinase (n-C18:0), EC 2.7.1.107
   ATP + 1,2-Diacyl-sn-glycerol dioctadecanoyl <-> ADP + 1,2-dioctadecanoyl-sn-glycerol 3-phosphate  (cytosol)
   Genes: TRAD_RS02240

75. sn-Glycero-3-phosphocholine glycerophosphohydrolase, EC 3.1.4.2, 3.1.4.46
   H2O + Glycerophosphocholine -> H+ + Glycerol-3-phosphate + Choline  (cytosol)
   Genes: TRAD_RS12185

76. Lysophospholipase L2 (2-acylglycerophosphoglycerol, n-C14:1), EC 3.1.1.5
   H2O + 2-Acyl-sn-glycero-3-phosphoglycerol tetradec-7-enoyl -> H+ + Glycerophosphoglycerol + tetradecenoate  (cytosol)
   Genes: TRAD_RS09260

77. Lysophospholipase L2 (2-acylglycerophosphoethanolamine, n-C14:1), EC 3.1.1.5
   H2O + 2-Acyl-sn-glycero-3-phosphoethanolamine tetradec-7-enoyl -> H+ + Glycerophosphoethanolamine + tetradecenoate  (cytosol)
   Genes: TRAD_RS09260

78. Lysophospholipase L1 (2-acylglycerophosphoethanolamine, n-C18:0) (periplasm), EC 3.1.1.5
   H2O + H+ + L-2-Lysophosphatidylethanolamine -> Glycerophosphoethanolamine + ocdca  (cytosol)
   Genes: TRAD_RS09260

79. Lysophospholipase L2 (2-acylglycerophosphotidate, n-C14:1), EC 3.1.1.5
   H2O + 2-tetradec-7-enoyl-sn-glycerol 3-phosphate -> 2 H+ + Glycerol-3-phosphate + tetradecenoate  (cytosol)
   Genes: TRAD_RS09260

Subsystem: Glycerophospholipid metabolism